AGORA2 Bacillus thuringiensis serovar chinensis CT 43: Fatty acid oxidation
Organism: Bacillus thuringiensis serovar chinensis CT 43
9 reactions and 9 genes.

1. acetyl-CoA C-acyltransferase (butanoyl-CoA) (r) (ACACT2r), EC 2.3.1.16
   Acetyl-CoA + Butanoyl-CoA <-> 3-Oxohexanoyl-CoA + Coenzyme A  (cytosol)
   Genes: CT43_RS27155 or (CT43_RS18075 or CT43_RS20335 or CT43_RS25570) or (CT43_RS20335 or CT43_RS25570 or CT43_RS18075)

2. acetyl-CoA C-acyltransferase (hexanoyl-CoA) (r) (ACACT3r), EC 2.3.1.16
   Acetyl-CoA + Hexanoyl-CoA (n-C6:0CoA) <-> 3-Oxooctanoyl-CoA + Coenzyme A  (cytosol)
   Genes: CT43_RS27155 or (CT43_RS18075 or CT43_RS20335 or CT43_RS25570)

3. acetyl-CoA C-acyltransferase (octanoyl-CoA) (r) (ACACT4r), EC 2.3.1.16
   Acetyl-CoA + Octanoyl-CoA (n-C8:0CoA) <-> 3-Oxodecanoyl-CoA + Coenzyme A  (cytosol)
   Genes: CT43_RS27155 or (CT43_RS20335 or CT43_RS25570 or CT43_RS18075)

4. acetyl-CoA C-acyltransferase (decanoyl-CoA) (r) (ACACT5r), EC 2.3.1.16
   Acetyl-CoA + Decanoyl-CoA (n-C10:0CoA) <-> 3-Oxododecanoyl-CoA + Coenzyme A  (cytosol)
   Genes: CT43_RS27155 or (CT43_RS18075 or CT43_RS25570 or CT43_RS20335)

5. acetyl-CoA C-acyltransferase (dodecanoyl-CoA) (r) (ACACT6r), EC 2.3.1.16
   Acetyl-CoA + Dodecanoyl-CoA (n-C12:0CoA) <-> 3-Oxotetradecanoyl-CoA + Coenzyme A  (cytosol)
   Genes: CT43_RS27155 or (CT43_RS20335 or CT43_RS25570 or CT43_RS18075)

6. acetyl-CoA C-acyltransferase (tetradecanoyl-CoA) (r) (ACACT7r), EC 2.3.1.16
   Acetyl-CoA + Tetradecanoyl-CoA (n-C14:0CoA) <-> 3-oxopalmitoyl-CoA(4-) + Coenzyme A  (cytosol)
   Genes: CT43_RS27155 or (CT43_RS18075 or CT43_RS25570 or CT43_RS20335)

7. Acetyl Coenzyme A Carboxylase (ACCOAC), EC 6.4.1.2
   Acetyl-CoA + ATP + Bicarbonate -> ADP + proton + Malonyl-CoA + hydrogenphosphate  (cytosol)
   Genes: CT43_RS02360 or CT43_RS02785

8. Malonyl Coenzyme A-Acp Transacylase (MCOATA), EC 2.3.1.85
   acyl carrier protein + Malonyl-CoA <-> Coenzyme A + Malonyl-[acyl-carrier protein]  (cytosol)
   Genes: CT43_RS19435

9. Acetyl Coenzyme A Acp Transacylase (ACOATA), EC 2.3.1.38
   acyl carrier protein + Acetyl-CoA <-> Acetyl-ACP + Coenzyme A  (cytosol)
   Genes: CT43_RS05970 and CT43_RS05975